gel_base_model (margu2/iGEL604-GEM): C5-Branched dibasic acid metabolism
Organism: an organism or community that the file does not name
6 reactions and 8 genes.

- CO2 + (S)-2-Acetolactate <=> 2 Pyruvate in the system. pyruvate:pyruvate acetaldehydetransferase (decarboxylating); (EC 2.2.1.6), encoded by IB49_05185 or IB49_05180. Included by getKEGGModelForOrganism (using HMMs)
- H2O + Pyruvate + Acetyl-CoA <=> CoA + (R)-2-Methylmalate in the system. rxn05109 (EC 2.3.1.182), encoded by IB49_05170. Included by getKEGGModelForOrganism (using HMMs)
- (R)-2-Methylmalate <=> H2O + 2-Methylmaleate in the system. (R)-2-Methylmalate hydro-lyase (2-methylmaleate-forming) (EC 4.2.1.35), encoded by IB49_05160 or IB49_05155. Included by getKEGGModelForOrganism (using HMMs)
- H2O + 2-Methylmaleate <=> D-erythro-3-Methylmalate in the system. 2-methylmaleate hydratase; (EC 4.2.1.35), encoded by IB49_05160 or IB49_05155. Included by getKEGGModelForOrganism (using HMMs)
- NADH + CO2 + H+ + 2-Oxobutanoate <=> NAD+ + D-erythro-3-Methylmalate in the system. (2R,3S)-3-methylmalate:NAD+ oxidoreductase (EC 1.1.1.85), encoded by IB49_05165. Included by getKEGGModelForOrganism (using HMMs)
- ATP + CoA + Itaconate <=> ADP + Orthophosphate + Itaconyl-CoA in the system. Itaconate:CoA ligase (ADP-forming) (EC 6.2.1.5), encoded by IB49_16275 or IB49_16270. Included by getKEGGModelForOrganism (using HMMs)

Genes: IB49_05185, IB49_05180, IB49_05165, IB49_16275, IB49_16270, IB49_05160, IB49_05155, IB49_05170